Lahtvee2016 - Automatically generated model for S. cerevisiae - ref2 (BioModels MODEL1511100019): Pyruvate metabolism
Organism: Saccharomyces cerevisiae
8 reactions.

1. Alcohol dehydrogenase 1 (r0020), EC 1.1.1.1
   NAD(+) + ethanol <=> NADH + acetaldehyde  (cytosol)

2. Pyruvate decarboxylase isozyme 1 (r0046), EC 4.1.1.1
   pyruvate => acetaldehyde + CO2  (cytosol)

3. Alcohol dehydrogenase 3, mitochondrial (r0021), EC 1.1.1.1
   NAD(+) + ethanol <=> NADH + acetaldehyde  (mitochondria)

4. D-lactate dehydrogenase [cytochrome] 1, mitochondrial (r0066), EC 1.1.2.4
   (R)-lactate + 2 ferricytochrome c => pyruvate + 2 ferrocytochrome c  (mitochondria)

5. Dihydrolipoyl dehydrogenase, mitochondrial (LPD1_OLD), EC 1.8.1.4
   NAD(+) + dihydrolipoamide => NADH + lipoamide  (mitochondria)

6. Homocitrate synthase, cytosolic isozyme (r0683), EC 2.3.3.14
   acetyl-CoA + 2-oxoglutarate + H2O => coenzyme A + homocitrate  (mitochondria)

7. Acetyl-CoA hydrolase (r0055), EC 3.1.2.1
   acetyl-CoA + H2O => coenzyme A + acetate  (cytosol)

8. Acetyl-coenzyme A synthetase 1 (r0025), EC 6.2.1.1
   ATP + coenzyme A + acetate => AMP + acetyl-CoA + diphosphate  (cytosol)